glucosylglycerol biosynthesis in an organism or community that the file does not name
Subsystem of Rectum.out.p_ctg.gfa.seq.fa.len.circular.fa.179 (ParkinsonLab/ChickenGIT_modeling), a genome-scale metabolic model of an organism or community that the file does not name. It holds 7 reactions and 2 genes.

- H+ + NADH + Glycerone-phosphate -> NAD + Glycerol-3-phosphate in the cytosol. sn-Glycerol-3-phosphate:NAD+ 2-oxidoreductase (EC 1.1.1.94), encoded by Rectum_out_p_ctg_gfa_seq_fa_len_circular_1370007_1370987. KEGG R00842; MetaNetX MNXR99876.
- H+ + NADPH + Glycerone-phosphate -> NADP + Glycerol-3-phosphate in the cytosol. sn-Glycerol-3-phosphate:NADP+ 2-oxidoreductase (EC 1.1.1.94), encoded by Rectum_out_p_ctg_gfa_seq_fa_len_circular_1370007_1370987. KEGG R00844; MetaNetX MNXR99877.
- Glucose-1-phosphate <-> D-glucose-6-phosphate in the cytosol. alpha-D-Glucose 1-phosphate 1,6-phosphomutase (EC 5.4.2.2, 2.7.5.1), encoded by Rectum_out_p_ctg_gfa_seq_fa_len_circular_544632_543106. KEGG R08639; MetaNetX MNXR102548.
- Ribose 1-phosphate <-> ribose-5-phosphate in the cytosol. D-Ribose 1,5-phosphomutase (EC 5.4.2.2, 2.7.5.1), encoded by Rectum_out_p_ctg_gfa_seq_fa_len_circular_544632_543106. MetaNetX MNXR106810.
- alpha-D-Hexose 1-phosphate <-> alpha-D-Hexose 6-phosphate in the cytosol. alpha-D-Hexose 1-phosphate 1,6-phosphomutase (EC 5.4.2.2, 2.7.5.1), encoded by Rectum_out_p_ctg_gfa_seq_fa_len_circular_544632_543106. KEGG R03319; MetaNetX MNXR108091.
- Glucose-1-phosphate <-> beta-D-Glucose 6-phosphate in the cytosol. alpha-D-glucose 1,6-phosphomutase (EC 5.4.2.2, 2.7.5.1), encoded by Rectum_out_p_ctg_gfa_seq_fa_len_circular_544632_543106.
- Ribose 1-phosphate <-> alpha-D-Ribose 5-phosphate in the cytosol. D-Ribose 1,5-phosphomutase (EC 5.4.2.2, 2.7.5.1), encoded by Rectum_out_p_ctg_gfa_seq_fa_len_circular_544632_543106.

Genes: Rectum_out_p_ctg_gfa_seq_fa_len_circular_1370007_1370987, Rectum_out_p_ctg_gfa_seq_fa_len_circular_544632_543106